Pathway: ABC transporters - Ureaplasma parvum serovar 3 ATCC 27815
KEGG pathway upa02010
Organism: Ureaplasma parvum serovar 3 ATCC 27815 (Prokaryotes > Bacteria > Mycoplasmatota > Ureaplasma)
Projected from a reference pathway through KEGG orthologs, so not all of it need apply to this organism.
Class: Environmental Information Processing > Membrane transport

The ATP-binding cassette (ABC) transporters form one of the largest known protein families, and are widespread in bacteria, archaea, and eukaryotes. They couple ATP hydrolysis to active transport of a wide variety of substrates such as ions, sugars, lipids, sterols, peptides, proteins, and drugs. The structure of a prokaryotic ABC transporter usually consists of three components; typically two integral membrane proteins each having six transmembrane segments, two peripheral proteins that bind and hydrolyze ATP, and a periplasmic (or lipoprotein) substrate-binding protein. Many of the genes for the three components form operons as in fact observed in many bacterial and archaeal genomes. On the other hand, in a typical eukaryotic ABC transporter, the membrane spanning protein and the ATP-binding protein are fused, forming a multi-domain protein with the membrane-spanning domain (MSD) and the nucleotide-binding domain (NBD).

Interactions and regulation (reference wiring, genes placed by orthology)
Orthophosphate is linked to the complex of pstB + UPA3_0205 [pstC] + UPA3_0204 [pstS] (relation type not given).
Spermidine/Putrescine is linked to the complex of UPA3_0110 [potA] + UPA3_0111 [potB] + UPA3_0112 [potC] + UPA3_0113 [potD] (relation type not given).
Oligopeptide is linked to the complex of UPA3_0597 [oppF] + UPA3_0598 [oppD] + UPA3_0599 [oppC] + UPA3_0600 [oppB] + UPA3_0595 [oppA] (relation type not given).
Adenosine/Inosine/Uridine is linked to the complex of UPA3_0012 [bmpA] group (UPA3_0012 [bmpA], UPA3_0016 [bmpA], UPA3_0234 [bmpA], UPA3_0498 [bmpA]) + UPA3_0013 [nupC] + UPA3_0015 [nupA] + UPA3_0014 [nupB] (relation type not given).
Biotin is linked to the complex of UPA3_0575 [ecfT] + UPA3_0577 [ecfA1] + UPA3_0576 [ecfA2] (relation type not given).

Genes
UPA3_0113: putative lipoprotein [K11069]
UPA3_0112: spermidine/putrescine transport system permease [K11070]
UPA3_0111: spermidine/putrescine transport system permease [K11071]
UPA3_0110: spermidine/putrescine transport ATP-binding protein [K11072; EC 7.6.2.11]
UPA3_0012: putative membrane protein [K07335]
UPA3_0016: putative membrane protein [K07335]
UPA3_0234: putative membrane protein [K07335]
UPA3_0498: putative membrane protein [K07335]
UPA3_0014: ribose/galactose ABC transporter [K23535]
UPA3_0013: ribose/galactose ABC transporter [K23536]
UPA3_0015: methylgalactoside permease ATP-binding protein [K23537]
UPA3_0204: conserved hypothetical protein [K02040]
UPA3_0205: phosphate transport system permease [K02037, K02038]
pstB (UPA3_0206): phosphate ABC transporter, ATP-binding protein [K02036; EC 7.3.2.1]
UPA3_0595: bacterial extracellular solute-binding protein, family 5 [K15580]
UPA3_0600: oligopeptide transport system permease protein [K15581]
UPA3_0599: oligopeptide transport system permease protein [K15582]
UPA3_0598: oligopeptide transport system permease protein [K15583]
UPA3_0597: oligopeptide transport system permease protein [K10823]
UPA3_0575: cobalt transport protein [K16785]
UPA3_0577: cobalt import ATP-binding protein CbiO 2 [K16786; EC 7.-.-.-]
UPA3_0576: cobalt import ATP-binding protein CbiO 1 [K16787; EC 7.-.-.-]
UPA3_0058: transport ATP-binding protein [K18887]
